One subsystem of lane121s003964_megahit (franciscozorrilla/soil_auxo), a genome-scale metabolic model of an organism or community that the file does not name: 5 reactions and 6 genes.
The model file names no subsystems; reactions are grouped by the subsystem or pathway that their identifiers have in BiGG, VMH, KEGG or MetaCyc, so a group may be only a fragment of its pathway.

- Isocitrate → Glyoxylate + Succinate in the cytosol. Isocitrate lyase (EC 4.1.3.1), encoded by k141_73_flag_0_multi_308_3876_len_1381611_324.
- Acetyl-CoA + Glyoxylate + H2O → CoA + H+ + L-Malate in the cytosol. Malate synthase (EC 2.3.3.9), encoded by k141_73_flag_0_multi_308_3876_len_1381611_323.
- L-Malate + NADP+ → CO2 + NADPH + Pyruvate in the cytosol. Malic enzyme (NADP) (EC 1.1.1.40), encoded by k141_73_flag_0_multi_308_3876_len_1381611_316.
- H2O + Diphosphate → H+ + 2 Phosphate in the cytosol. Inorganic diphosphatase (EC 3.6.1.1), encoded by k141_37_flag_0_multi_311_3333_len_968611_131 or k141_73_flag_0_multi_308_3876_len_1381611_309.
- ATP + Oxaloacetate → ADP + CO2 + Phosphoenolpyruvate in the cytosol. Phosphoenolpyruvate carboxykinase (EC 4.1.1.49), encoded by k141_69_flag_0_multi_326_6397_len_235644_207.

Subsystem: Anaplerotic Reactions